Glycerophospholipid metabolism in Lactiplantibacillus plantarum
Subsystem of Lactobacillus plantarum strain DietG20.2.2_EE (Tjmoutinho/Lactobacillus), a genome-scale metabolic model of Lactiplantibacillus plantarum. It holds 10 reactions and 11 genes.
The model file names no subsystems; reactions are grouped by the subsystem or pathway that their identifiers have in BiGG, VMH, KEGG or MetaCyc, so a group may be only a fragment of its pathway.

1. sn-Glycero-3-phosphocholine glycerophosphohydrolase (rxn00758_c), EC 3.1.4.2, 3.1.4.46
   H2O + Glycerophosphocholine -> H+ + Glycerol-3-phosphate + Choline  (cytosol)
   Genes: 1590_._615_._peg_._1160 or 1590_._615_._peg_._454 or 1590_._615_._peg_._643

2. sn-Glycerol-3-phosphate:oxygen 2-oxidoreductase (rxn00614_c), EC 1.1.3.21
   O2 + Glycerol-3-phosphate -> H2O2 + Glycerone-phosphate  (cytosol)
   Genes: 1590_._615_._peg_._1780

3. sn-Glycerol-3-phosphate:NADP+ 2-oxidoreductase (rxn00612_c), EC 1.1.1.94
   NADP + Glycerol-3-phosphate <-> NADPH + H+ + Glycerone-phosphate  (cytosol)
   Genes: 1590_._615_._peg_._2754 or 1590_._615_._peg_._2754

4. sn-Glycerol-3-phosphate:NAD+ 2-oxidoreductase (rxn00611_c), EC 1.1.1.8, 1.1.1.94
   NAD + Glycerol-3-phosphate <-> NADH + H+ + Glycerone-phosphate  (cytosol)
   Genes: 1590_._615_._peg_._2754 or 1590_._615_._peg_._2754

5. Acyl-CoA:glycerone-phosphate O-acyltransferase (rxn05919_c), EC 2.3.1.42
   Glycerone-phosphate + Acyl-CoA <-> CoA + Acylglycerone phosphate  (cytosol)
   Genes: 1590_._615_._peg_._1768 or 1590_._615_._peg_._1769

6. sn-Glycero-3-phosphoethanolamine glycerophosphohydrolase (rxn01073_c), EC 3.1.4.2, 3.1.4.46
   H2O + Glycerophosphoethanolamine <-> H+ + Glycerol-3-phosphate + Aminoethanol  (cytosol)
   Genes: 1590_._615_._peg_._1160 or 1590_._615_._peg_._454 or 1590_._615_._peg_._643

7. CTP:sn-glycerol-3-phosphate cytidylyltransferase (rxn00621_c), EC 2.7.7.39
   CTP + Glycerol-3-phosphate <-> PPi + CDPglycerol  (cytosol)
   Genes: 1590_._615_._peg_._808

8. ethanolamine ammonia-lyase (acetaldehyde-forming) (rxn00539_c), EC 4.3.1.7
   Aminoethanol <-> NH3 + Acetaldehyde  (cytosol)
   Genes: 1590_._615_._peg_._3278

9. ATP:choline phosphotransferase (rxn00751_c), EC 2.7.1.32
   ATP + Choline <-> ADP + H+ + Phosphocholine  (cytosol)
   Genes: 1590_._615_._peg_._307

10. CTP:ethanolamine-phosphate cytidylyltransferase (rxn01479_c), EC 2.7.7.14
   CTP + Phosphoethanolamine <-> PPi + CDPethanolamine  (cytosol)
   Genes: 1590_._615_._peg_._538